aspartate degradation II in an organism or community that the file does not name
Subsystem of Model Exported from COBRA Toolbox (emilpaulitz/PCM), a genome-scale metabolic model of an organism or community that the file does not name. It holds 16 reactions and 20 genes.

1. MALATE-DEH-RXN:Malate dehydrogenase, EC 1.1.1.37
   NAD + L-Malate ⇌ H+ + OXALACETIC_ACID + NADH  (light_Cytoplasm)
   Genes: COBRAProtein100 [SOLYC01G106480.2] or COBRAProtein107 [SOLYC11G007990.1] or COBRAProtein102 [SOLYC03G071590.2] or COBRAProtein99 [SOLYC01G090710.2] or COBRAProtein108 [SOLYC12G014180.1] or COBRAProtein105 [SOLYC09G090140.2] or COBRAProtein106 [SOLYC09G091070.1] or COBRAProtein103 [SOLYC03G115990.1] or COBRAProtein104 [SOLYC07G062650.2] or COBRAProtein101 [SOLYC02G063490.2]

2. ASPAMINOTRANS-RXN:Aspartate aminotransferase, EC 2.6.1.1
   L-ASPARTATE + 2-KETOGLUTARATE ⇌ OXALACETIC_ACID + L-Glutamate  (light_Cytoplasm)
   Genes: COBRAProtein121 [SOLYC10G075170.1] or COBRAProtein115 [SOLYC04G054710.2] or COBRAProtein120 [SOLYC08G079750.2] or COBRAProtein117 [SOLYC07G055210.2] or COBRAProtein113 [SOLYC03G007070.2] or COBRAProtein122 [SOLYC11G044840.1] or COBRAProtein114 [SOLYC03G120450.2] or COBRAProtein118 [SOLYC08G041870.2] or COBRAProtein119 [SOLYC08G068330.2] or COBRAProtein116 [SOLYC07G032740.2]

3. MALATE-DEH-RXN:Malate dehydrogenase, EC 1.1.1.37
   NAD + L-Malate ⇌ H+ + OXALACETIC_ACID + NADH  (dark_Cytoplasm)
   Genes: COBRAProtein100 [SOLYC01G106480.2] or COBRAProtein107 [SOLYC11G007990.1] or COBRAProtein102 [SOLYC03G071590.2] or COBRAProtein99 [SOLYC01G090710.2] or COBRAProtein108 [SOLYC12G014180.1] or COBRAProtein105 [SOLYC09G090140.2] or COBRAProtein106 [SOLYC09G091070.1] or COBRAProtein103 [SOLYC03G115990.1] or COBRAProtein104 [SOLYC07G062650.2] or COBRAProtein101 [SOLYC02G063490.2]

4. ASPAMINOTRANS-RXN:Aspartate aminotransferase, EC 2.6.1.1
   L-ASPARTATE + 2-KETOGLUTARATE ⇌ OXALACETIC_ACID + L-Glutamate  (dark_Cytoplasm)
   Genes: COBRAProtein121 [SOLYC10G075170.1] or COBRAProtein115 [SOLYC04G054710.2] or COBRAProtein120 [SOLYC08G079750.2] or COBRAProtein117 [SOLYC07G055210.2] or COBRAProtein113 [SOLYC03G007070.2] or COBRAProtein122 [SOLYC11G044840.1] or COBRAProtein114 [SOLYC03G120450.2] or COBRAProtein118 [SOLYC08G041870.2] or COBRAProtein119 [SOLYC08G068330.2] or COBRAProtein116 [SOLYC07G032740.2]

5. ASPAMINOTRANS-RXN:Aspartate aminotransferase, EC 2.6.1.1
   L-ASPARTATE + 2-KETOGLUTARATE ⇌ OXALACETIC_ACID + L-Glutamate  (light_Mitochondrion)
   Genes: COBRAProtein121 [SOLYC10G075170.1] or COBRAProtein115 [SOLYC04G054710.2] or COBRAProtein120 [SOLYC08G079750.2] or COBRAProtein117 [SOLYC07G055210.2] or COBRAProtein113 [SOLYC03G007070.2] or COBRAProtein122 [SOLYC11G044840.1] or COBRAProtein114 [SOLYC03G120450.2] or COBRAProtein118 [SOLYC08G041870.2] or COBRAProtein119 [SOLYC08G068330.2] or COBRAProtein116 [SOLYC07G032740.2]

6. MALATE-DEH-RXN:Malate dehydrogenase, EC 1.1.1.37
   L-Malate + NAD ⇌ H+ + OXALACETIC_ACID + NADH  (light_Mitochondrion)
   Genes: COBRAProtein100 [SOLYC01G106480.2] or COBRAProtein107 [SOLYC11G007990.1] or COBRAProtein102 [SOLYC03G071590.2] or COBRAProtein99 [SOLYC01G090710.2] or COBRAProtein108 [SOLYC12G014180.1] or COBRAProtein105 [SOLYC09G090140.2] or COBRAProtein106 [SOLYC09G091070.1] or COBRAProtein103 [SOLYC03G115990.1] or COBRAProtein104 [SOLYC07G062650.2] or COBRAProtein101 [SOLYC02G063490.2]

7. ASPAMINOTRANS-RXN:Aspartate aminotransferase, EC 2.6.1.1
   L-ASPARTATE + 2-KETOGLUTARATE ⇌ OXALACETIC_ACID + L-Glutamate  (dark_Mitochondrion)
   Genes: COBRAProtein121 [SOLYC10G075170.1] or COBRAProtein115 [SOLYC04G054710.2] or COBRAProtein120 [SOLYC08G079750.2] or COBRAProtein117 [SOLYC07G055210.2] or COBRAProtein113 [SOLYC03G007070.2] or COBRAProtein122 [SOLYC11G044840.1] or COBRAProtein114 [SOLYC03G120450.2] or COBRAProtein118 [SOLYC08G041870.2] or COBRAProtein119 [SOLYC08G068330.2] or COBRAProtein116 [SOLYC07G032740.2]

8. MALATE-DEH-RXN:Malate dehydrogenase, EC 1.1.1.37
   L-Malate + NAD ⇌ H+ + OXALACETIC_ACID + NADH  (dark_Mitochondrion)
   Genes: COBRAProtein100 [SOLYC01G106480.2] or COBRAProtein107 [SOLYC11G007990.1] or COBRAProtein102 [SOLYC03G071590.2] or COBRAProtein99 [SOLYC01G090710.2] or COBRAProtein108 [SOLYC12G014180.1] or COBRAProtein105 [SOLYC09G090140.2] or COBRAProtein106 [SOLYC09G091070.1] or COBRAProtein103 [SOLYC03G115990.1] or COBRAProtein104 [SOLYC07G062650.2] or COBRAProtein101 [SOLYC02G063490.2]

9. ASPAMINOTRANS-RXN:Aspartate aminotransferase, EC 2.6.1.1
   L-ASPARTATE + 2-KETOGLUTARATE ⇌ L-Glutamate + OXALACETIC_ACID  (light_Plastid)
   Genes: COBRAProtein121 [SOLYC10G075170.1] or COBRAProtein115 [SOLYC04G054710.2] or COBRAProtein120 [SOLYC08G079750.2] or COBRAProtein117 [SOLYC07G055210.2] or COBRAProtein113 [SOLYC03G007070.2] or COBRAProtein122 [SOLYC11G044840.1] or COBRAProtein114 [SOLYC03G120450.2] or COBRAProtein118 [SOLYC08G041870.2] or COBRAProtein119 [SOLYC08G068330.2] or COBRAProtein116 [SOLYC07G032740.2]

10. MALATE-DEH-RXN:Malate dehydrogenase, EC 1.1.1.37
   NAD + L-Malate ⇌ H+ + OXALACETIC_ACID + NADH  (light_Plastid)
   Genes: COBRAProtein100 [SOLYC01G106480.2] or COBRAProtein107 [SOLYC11G007990.1] or COBRAProtein102 [SOLYC03G071590.2] or COBRAProtein99 [SOLYC01G090710.2] or COBRAProtein108 [SOLYC12G014180.1] or COBRAProtein105 [SOLYC09G090140.2] or COBRAProtein106 [SOLYC09G091070.1] or COBRAProtein103 [SOLYC03G115990.1] or COBRAProtein104 [SOLYC07G062650.2] or COBRAProtein101 [SOLYC02G063490.2]

11. ASPAMINOTRANS-RXN:Aspartate aminotransferase, EC 2.6.1.1
   L-ASPARTATE + 2-KETOGLUTARATE ⇌ L-Glutamate + OXALACETIC_ACID  (dark_Plastid)
   Genes: COBRAProtein121 [SOLYC10G075170.1] or COBRAProtein115 [SOLYC04G054710.2] or COBRAProtein120 [SOLYC08G079750.2] or COBRAProtein117 [SOLYC07G055210.2] or COBRAProtein113 [SOLYC03G007070.2] or COBRAProtein122 [SOLYC11G044840.1] or COBRAProtein114 [SOLYC03G120450.2] or COBRAProtein118 [SOLYC08G041870.2] or COBRAProtein119 [SOLYC08G068330.2] or COBRAProtein116 [SOLYC07G032740.2]

12. MALATE-DEH-RXN:Malate dehydrogenase, EC 1.1.1.37
   NAD + L-Malate ⇌ H+ + OXALACETIC_ACID + NADH  (dark_Plastid)
   Genes: COBRAProtein100 [SOLYC01G106480.2] or COBRAProtein107 [SOLYC11G007990.1] or COBRAProtein102 [SOLYC03G071590.2] or COBRAProtein99 [SOLYC01G090710.2] or COBRAProtein108 [SOLYC12G014180.1] or COBRAProtein105 [SOLYC09G090140.2] or COBRAProtein106 [SOLYC09G091070.1] or COBRAProtein103 [SOLYC03G115990.1] or COBRAProtein104 [SOLYC07G062650.2] or COBRAProtein101 [SOLYC02G063490.2]

13. ASPAMINOTRANS-RXN:Aspartate aminotransferase, EC 2.6.1.1
   2-KETOGLUTARATE + L-ASPARTATE ⇌ L-Glutamate + OXALACETIC_ACID  (light_Peroxisome)
   Genes: COBRAProtein121 [SOLYC10G075170.1] or COBRAProtein115 [SOLYC04G054710.2] or COBRAProtein120 [SOLYC08G079750.2] or COBRAProtein117 [SOLYC07G055210.2] or COBRAProtein113 [SOLYC03G007070.2] or COBRAProtein122 [SOLYC11G044840.1] or COBRAProtein114 [SOLYC03G120450.2] or COBRAProtein118 [SOLYC08G041870.2] or COBRAProtein119 [SOLYC08G068330.2] or COBRAProtein116 [SOLYC07G032740.2]

14. MALATE-DEH-RXN:Malate dehydrogenase, EC 1.1.1.37
   NAD + L-Malate ⇌ NADH + OXALACETIC_ACID + H+  (light_Peroxisome)
   Genes: COBRAProtein100 [SOLYC01G106480.2] or COBRAProtein107 [SOLYC11G007990.1] or COBRAProtein102 [SOLYC03G071590.2] or COBRAProtein99 [SOLYC01G090710.2] or COBRAProtein108 [SOLYC12G014180.1] or COBRAProtein105 [SOLYC09G090140.2] or COBRAProtein106 [SOLYC09G091070.1] or COBRAProtein103 [SOLYC03G115990.1] or COBRAProtein104 [SOLYC07G062650.2] or COBRAProtein101 [SOLYC02G063490.2]

15. ASPAMINOTRANS-RXN:Aspartate aminotransferase, EC 2.6.1.1
   2-KETOGLUTARATE + L-ASPARTATE ⇌ L-Glutamate + OXALACETIC_ACID  (dark_Peroxisome)
   Genes: COBRAProtein121 [SOLYC10G075170.1] or COBRAProtein115 [SOLYC04G054710.2] or COBRAProtein120 [SOLYC08G079750.2] or COBRAProtein117 [SOLYC07G055210.2] or COBRAProtein113 [SOLYC03G007070.2] or COBRAProtein122 [SOLYC11G044840.1] or COBRAProtein114 [SOLYC03G120450.2] or COBRAProtein118 [SOLYC08G041870.2] or COBRAProtein119 [SOLYC08G068330.2] or COBRAProtein116 [SOLYC07G032740.2]

16. MALATE-DEH-RXN:Malate dehydrogenase, EC 1.1.1.37
   NAD + L-Malate ⇌ NADH + OXALACETIC_ACID + H+  (dark_Peroxisome)
   Genes: COBRAProtein100 [SOLYC01G106480.2] or COBRAProtein107 [SOLYC11G007990.1] or COBRAProtein102 [SOLYC03G071590.2] or COBRAProtein99 [SOLYC01G090710.2] or COBRAProtein108 [SOLYC12G014180.1] or COBRAProtein105 [SOLYC09G090140.2] or COBRAProtein106 [SOLYC09G091070.1] or COBRAProtein103 [SOLYC03G115990.1] or COBRAProtein104 [SOLYC07G062650.2] or COBRAProtein101 [SOLYC02G063490.2]